Zeatin biosynthesis in Rivularia sp. PCC 7116
Subsystem of Path2Models BMID000000142646, a genome-scale metabolic model of Rivularia sp. PCC 7116. It holds 1 reaction and 1 gene.
The model assigns no subsystems; reactions are grouped by the KEGG pathway of their KEGG reaction, so a group may be only a fragment of its pathway. Arrows are two-way because the pipeline did not curate directions.

- Dimethylallyl diphosphate + polynucleotide <=> diphosphate(3-) + tRNA containing 6-isopentenyladenosine in the intracellular. delta2-isopentenyl-diphosphate:tRNA isopentenyltransferase (EC 2.5.1.75, 2.5.1.8), encoded by Riv7116_1012.